Pyrimidine metabolism in an organism or community that the file does not name
Subsystem of workspaceFinalTests12thSep (franciscozorrilla/Chalmers-iGEM2018), a genome-scale metabolic model of an organism or community that the file does not name. It holds 50 reactions and 36 genes.

reaction | equation | compartment | EC | gene rule | PMID
r_0250: carbamoyl-phosphate synthase (glutamine-hydrolysing) | 2 ATP + bicarbonate + H2O + L-glutamine => 2 ADP + carbamoyl phosphate + 2 H+ + L-glutamate + phosphate | system | 2.1.3.2, 6.3.5.5 | KQC40872.1 or KQC42875.1 or (KQC43088.1 and KQC42875.1) or (KQC43088.1 and KQC40872.1) or KQC43088.1 | -
r_0214: aspartate carbamoyltransferase | carbamoyl phosphate + L-aspartate => H+ + N-carbamoyl-L-aspartate + phosphate | system | 2.1.3.2, 6.3.5.5 | KQC40872.1 or KQC42875.1 or KQC43088.1 | -
r_0349: dihydroorotase | (S)-dihydroorotate + H2O <=> H+ + N-carbamoyl-L-aspartate | system | 3.5.2.3 | KQC42489.1 | -
r_0314: cytidine deaminase | cytidine + H+ + H2O => ammonium + uridine | system | 3.5.4.5 | KQC42340.1 | -
r_1077: uridine kinase (ATP:uridine) | ATP + uridine => ADP + H+ + UMP | system | 2.7.1.48 | KQC41342.1 or KQC44948.1 | -
r_1072: UMP kinase | ATP + UMP => ADP + UDP | system | 2.7.4.14 | KQC42654.1 | -
r_1078: uridine kinase (GTP:uridine) | GTP + uridine => GDP + H+ + UMP | system | 2.7.1.48 | KQC41342.1 or KQC44948.1 | -
r_4045: uridine hydrolase | H2O + uridine => D-ribose + uracil | system | 3.2.2.3 | KQC44600.1 | -
r_1074: uracil phosphoribosyltransferase | PRPP + uracil => diphosphate + UMP | system | 2.4.2.9 | KQC43448.1 | -
r_0315: cytidine kinase (GTP) | cytidine + GTP => CMP + GDP + H+ | system | 2.7.1.48 | KQC41342.1 | -
r_0318: cytosine deaminase | cytosine + H+ + H2O => ammonium + uracil | system | 3.5.4.1 | KQC40672.1 | -
r_0326: dCMP deaminase | dCMP + H+ + H2O <=> ammonium + dUMP | system | 3.5.4.12 | KQC43431.1 | -
r_1045: thymidylate synthase | 5,10-methylenetetrahydrofolate + dUMP => dihydrofolic acid + dTMP | system | 2.1.1.45 | KQC41076.1 | -
r_0363: dTMP kinase | ATP + dTMP => ADP + dTDP | system | 2.7.4.9 | KQC42925.1 | -
r_0799: nucleoside diphosphate kinase | ATP + dTDP => ADP + dTTP | system | 2.7.4.6 | KQC42691.1 | -
r_1079: uridylate kinase (dUMP) | ATP + dUMP => ADP + dUDP | system | 2.7.4.14 | KQC42654.1 | -
r_0803: nucleoside diphosphate kinase | ATP + dUDP <=> ADP + dUTP | system | 2.7.4.6 | KQC42691.1 | -
r_0364: dUTP diphosphatase | dUTP + H2O => diphosphate + dUMP + H+ | system | 3.6.1.23 | KQC42912.1 or KQC45648.1 | -
r_0329: deoxycytidine deaminase | deoxycytidine + H+ + H2O => 2'-deoxyuridine + ammonium | system | 3.5.4.5 | KQC42340.1 | -
r_0453: dihydoorotic acid dehydrogenase | (S)-dihydroorotate + fumarate => orotate + succinate | system | 1.3.98.1 | KQC42820.1 | -
r_0820: orotate phosphoribosyltransferase | diphosphate + orotidine 5'-(dihydrogen phosphate) <=> orotate + PRPP | system | 2.4.2.10 | KQC41672.1 or KQC42017.1 | -
r_0676: L-allo-threonine dehydrogenase | L-allothreonine + NADP(+) <=> H+ + L-2-amino-3-oxobutanoate + NADPH | system | 1.1.1.381 | KQC41976.1 | -
r_0690: L-serine dehydrogenase | L-serine + NADP(+) => H+ + L-alpha-formylglycine + NADPH | system | 1.1.1.381 | KQC41976.1 | -
r_0788: nucleoside diphosphatase | ADP + H2O => AMP + H+ + phosphate | system | 3.6.1.5 | KQC44315.1 | -
r_0789: nucleoside diphosphatase | GDP + H2O => GMP + H+ + phosphate | system | 3.6.1.42, 3.6.1.5 | KQC44275.1 or KQC44315.1 | -
r_0790: nucleoside diphosphatase | H2O + UDP => H+ + phosphate + UMP | system | 3.6.1.42, 3.6.1.5 | KQC44275.1 or KQC44315.1 | -
r_0800: nucleoside diphosphate kinase | ATP + GDP => ADP + GTP | system | 2.7.4.6 | KQC42691.1 | -
r_0802: nucleoside diphosphate kinase | ATP + dIDP <=> ADP + dITP | system | 2.7.4.6 | KQC42691.1 | -
r_0804: nucleoside triphosphatase | GTP + H2O => GDP + H+ + phosphate | system | 3.6.1.5 | KQC40953.1 or KQC42129.1 or KQC42629.1 or KQC44315.1 or KQC45723.1 | -
r_0811: nucleoside-diphosphate kinase (ATP:UDP) | ATP + UDP => ADP + UTP | system | 2.7.4.6 | KQC42691.1 | -
r_0306: CTP synthase (glutamine) | ATP + H2O + L-glutamine + UTP => ADP + CTP + 2 H+ + L-glutamate + phosphate | system | 6.3.4.2 | KQC42881.1 or KQC45381.1 | -
r_0806: nucleoside triphosphatase | CTP + H2O => CDP + H+ + phosphate | system | 3.6.1.5 | KQC44315.1 | -
r_0792: nucleoside diphosphatase | CDP + H2O => CMP + H+ + phosphate | system | 3.6.1.5 | KQC44315.1 | -
r_0795: nucleoside diphosphate kinase | ATP + CDP => ADP + CTP | system | 2.7.4.6 | KQC42691.1 | -
r_0976: ribonucleotide reductase | CDP + TRX1 => dCDP + H2O + TRX1 disulphide | system | 1.17.4.1 | KQC42993.1 or KQC43272.1 or KQC43717.1 or KQC44384.1 | -
r_0797: nucleoside diphosphate kinase | ATP + dCDP => ADP + dCTP | system | 2.7.4.6 | KQC42691.1 | -
r_0327: dCTP deaminase | dCTP + H+ + H2O => ammonium + dUTP | system | 3.5.4.12 | KQC43431.1 | -
r_0307: CTP synthase (NH3) | ammonium + ATP + UTP => ADP + CTP + 2 H+ + phosphate | system | 6.3.4.2 | KQC42881.1 or KQC45381.1 | -
r_0805: nucleoside triphosphatase | H2O + UTP => H+ + phosphate + UDP | system | 3.6.1.5 | KQC44315.1 | -
r_0821: orotidine-5'-phosphate decarboxylase | H+ + orotidine 5'-(dihydrogen phosphate) => CO2 + UMP | system | 4.1.1.23 | KQC44293.1 | -
r_0943: purine-nucleoside phosphorylase | nicotinamide ribose + phosphate => alpha-D-ribose 1-phosphate(2-) + H+ + nicotinamide | system | 2.4.2.1, 2.4.2.28, 3.2.2.3 | KQC44600.1 and KQC42144.1 and KQC42311.1 | -
r_0949: guanosine phosphorylase | guanosine + phosphate <=> alpha-D-ribose 1-phosphate(2-) + guanine | system | 2.4.2.1 | KQC42311.1 | -
r_0951: inosine phosphorylase | inosine + phosphate <=> alpha-D-ribose 1-phosphate(2-) + hypoxanthine | system | 2.4.2.1 | KQC42311.1 | -
r_0974: ribonucleotide reductase | ADP + TRX1 => dADP + H2O + TRX1 disulphide | system | 1.17.4.1 | KQC42993.1 or KQC43272.1 or KQC43717.1 or KQC44384.1 | -
r_0796: nucleoside diphosphate kinase | ATP + dADP => ADP + dATP | system | 2.7.4.6 | KQC42691.1 | -
r_0978: ribonucleotide reductase | GDP + TRX1 => dGDP + H2O + TRX1 disulphide | system | 1.17.4.1 | KQC42993.1 or KQC43272.1 or KQC43717.1 or KQC44384.1 | -
r_0798: nucleoside diphosphate kinase | ATP + dGDP => ADP + dGTP | system | 2.7.4.6 | KQC42691.1 | -
r_0793: nucleoside diphosphatase | H2O + IDP => H+ + IMP + phosphate | system | 3.6.1.5 | KQC44315.1 | -
r_0801: nucleoside diphosphate kinase | ATP + IDP => ADP + ITP | system | 2.7.4.6 | KQC42691.1 | -
r_0807: nucleoside triphosphatase | H2O + ITP => H+ + IDP + phosphate | system | 3.6.1.5 | KQC44315.1 | -